Prokaryote_Universal (emmamglass/reconstructor): methylerythritol phosphate pathway I
Organism: an organism or community that the file does not name
7 reactions.
The model file names no subsystems; reactions are grouped by the subsystem or pathway that their identifiers have in BiGG, VMH, KEGG or MetaCyc, so a group may be only a fragment of its pathway.

- H2O + Isopentenyldiphosphate + NAD(P)+ <-> H+ + 1-Hydroxy-2-methyl-2-butenyl 4-diphosphate + NADH-P-OR-NOP in the cytosol. (E)-4-hydroxy-3-methylbut-2-en-1-yl diphosphate reductase (EC 1.17.1.2), no gene assigned.
- H2O + Isopentenyldiphosphate + NAD(P)+ <-> H+ + 1-Hydroxy-2-methyl-2-butenyl 4-diphosphate + NADH-P-OR-NOP in the cytosol. (E)-4-hydroxy-3-methylbut-2-en-1-yl diphosphate reductase (EC 1.17.1.2), no gene assigned.
- H2O + DMAPP + NAD(P)+ <-> H+ + 1-Hydroxy-2-methyl-2-butenyl 4-diphosphate + NADH-P-OR-NOP in the cytosol. (E)-4-hydroxy-3-methylbut-2-en-1-yl diphosphate reductase (EC 1.17.1.2), no gene assigned.
- H2O + DMAPP + NAD(P)+ <-> H+ + 1-Hydroxy-2-methyl-2-butenyl 4-diphosphate + NADH-P-OR-NOP in the cytosol. (E)-4-hydroxy-3-methylbut-2-en-1-yl diphosphate reductase (EC 1.17.1.2), no gene assigned.
- H2O + Isopentenyldiphosphate + 2 Oxidized-ferredoxins <-> 2 H+ + 1-Hydroxy-2-methyl-2-butenyl 4-diphosphate + 2 Reduced-ferredoxins in the cytosol. rxn41546_c (EC 1.17.7.4), no gene assigned.
- H2O + 1-Hydroxy-2-methyl-2-butenyl 4-diphosphate + Oxidized-flavodoxins <-> 2 H+ + 2-C-methyl-D-erythritol2-4-cyclodiphosphate + Reduced-flavodoxins in the cytosol. rxn43581_c (EC 1.17.7.3), no gene assigned.
- H2O + DMAPP + 2 Oxidized-ferredoxins <-> 2 H+ + 1-Hydroxy-2-methyl-2-butenyl 4-diphosphate + 2 Reduced-ferredoxins in the cytosol. rxn46587_c, no gene assigned.